One subsystem of filtered-Reactions.tbl (DriesClose/Validation-PaRMMoSaHN), a genome-scale metabolic model of an organism or community that the file does not name: 5 reactions and 1 gene.

1. GTP 7,8-8,9-dihydrolase, EC 3.5.4.16
   H2O + GTP => 2 H+ + Formate + 7,8-Dihydroneopterin 3'-triphosphate  (cytosol)
   Genes: MAHDIM_06575

2. formamidopyrimidine nucleoside triphosphate amidohydrolase, EC 3.5.4.16
   H2O + Formamidopyrimidine nucleoside triphosphate <=> H+ + Formate + 2,5-Diaminopyrimidine nucleoside triphosphate  (cytosol)
   Genes: MAHDIM_06575

3. 2,5-Diaminopyrimidine nucleoside triphosphate mutase, EC 3.5.4.16
   2,5-Diaminopyrimidine nucleoside triphosphate <=> 2,5-Diamino-6-(5'-triphosphoryl-3',4'-trihydroxy-2'-oxopentyl)- amino-4-oxopyrimidine  (cytosol)
   Genes: MAHDIM_06575

4. 2-Amino-4-hydroxy-6-(erythro-1,2,3-trihydroxypropyl) dihydropteridine triphosphate hydrolase, EC 3.5.4.16
   2,5-Diamino-6-(5'-triphosphoryl-3',4'-trihydroxy-2'-oxopentyl)- amino-4-oxopyrimidine => H2O + 7,8-Dihydroneopterin 3'-triphosphate  (cytosol)
   Genes: MAHDIM_06575

5. GTP 8,9-hydrolase, EC 3.5.4.16
   H2O + GTP => H+ + Formamidopyrimidine nucleoside triphosphate  (cytosol)
   Genes: MAHDIM_06575

Subsystem: drosopterin and aurodrosopterin biosynthesis